A KEGG organism pathway
Organism: Brucella canis HSK A52141 (Prokaryotes > Bacteria > Alphaproteobacteria > Brucella)
The steps and any description are KEGG's general ones. This genome's genes are matched to them by orthology.

[Reaction sequence 1]
1. L-Glutamate => N-Acetyl-L-glutamate. Acetyl-CoA + L-Glutamate <=> CoA + N-Acetyl-L-glutamate (R00259, EC 2.3.1.1). Catalysed by glutamate N-acetyltransferase / amino-acid N-acetyltransferase: BCA52141_I2097.
2. N-Acetyl-L-glutamate => N-Acetyl-L-glutamate 5-phosphate. ATP + N-Acetyl-L-glutamate <=> ADP + N-Acetyl-L-glutamate 5-phosphate (R02649, EC 2.7.2.8). Catalysed by acetylglutamate kinase: BCA52141_II1531.
3. N-Acetyl-L-glutamate 5-phosphate => N-Acetyl-L-glutamate 5-semialdehyde. N-Acetyl-L-glutamate 5-semialdehyde + Orthophosphate + NADP+ <=> N-Acetyl-L-glutamate 5-phosphate + NADPH + H+ (R03443, EC 1.2.1.38). Catalysed by N-acetyl-gamma-glutamyl-phosphate reductase: BCA52141_I0469.
4. N-Acetyl-L-glutamate 5-semialdehyde => N-Acetylornithine. N-Acetylornithine + 2-Oxoglutarate <=> N-Acetyl-L-glutamate 5-semialdehyde + L-Glutamate (R02283, EC 2.6.1.11). Catalysed by acetylornithine/N-succinyldiaminopimelate aminotransferase: BCA52141_I1202.
5. N-Acetylornithine <=> L-Ornithine. N-Acetylornithine + L-Glutamate <=> L-Ornithine + N-Acetyl-L-glutamate (R02282, EC 2.3.1.35). Catalysed by glutamate N-acetyltransferase / amino-acid N-acetyltransferase: BCA52141_I2097.

[Reaction sequence 2]
1. Carbamoyl phosphate + L-Ornithine => L-Citrulline. Carbamoyl phosphate + L-Ornithine <=> Orthophosphate + L-Citrulline (R01398, EC 2.1.3.3). Catalysed by ornithine carbamoyltransferase: BCA52141_I1200.
2. L-Citrulline + L-Aspartate => N-(L-Arginino)succinate. ATP + L-Citrulline + L-Aspartate <=> AMP + Diphosphate + N-(L-Arginino)succinate (R01954, EC 6.3.4.5). Catalysed by argininosuccinate synthase: BCA52141_I1582.
3. N-(L-Arginino)succinate => L-Arginine + Fumarate. N-(L-Arginino)succinate <=> Fumarate + L-Arginine (R01086, EC 4.3.2.1). Catalysed by argininosuccinate lyase: BCA52141_I2039.

[Reaction sequence 3 (genes listed for only part of it)]
1. Ammonia => L-Glutamine. ATP + L-Glutamate + Ammonia <=> ADP + Orthophosphate + L-Glutamine (R00253, EC 6.3.1.2). Catalysed by glutamine synthetase: BCA52141_I0125, BCA52141_II0117, BCA52141_II0173.
2. L-Glutamine => Carbamoyl phosphate. 2 ATP + L-Glutamine + HCO3- + H2O <=> 2 ADP + Orthophosphate + L-Glutamate + Carbamoyl phosphate (R00575, EC 6.3.5.5). Catalysed by carbamoyl-phosphate synthase large subunit: BCA52141_I2805; carbamoyl-phosphate synthase small subunit: BCA52141_I2812.
3. Carbamoyl phosphate => L-Citrulline. Reaction R01398 (BCA52141_I1200), as in step 1 of reaction sequence 2.
4. L-Citrulline => N-(L-Arginino)succinate. Reaction R01954 (BCA52141_I1582), as in step 2 of reaction sequence 2.
5. N-(L-Arginino)succinate => L-Arginine. Reaction R01086 (BCA52141_I2039), as in step 3 of reaction sequence 2.
6. L-Arginine => CO2 + Ammonia. Reaction R13308. No gene is listed for this step.

[Further reactions]
* L-Arginine => L-Ornithine + Urea. L-Arginine + H2O <=> L-Ornithine + Urea (R00551, EC 3.5.3.1). Catalysed by arginase: BCA52141_II1765.
* L-Glutamate <=> Ammonia. L-Glutamate + NAD+ + H2O <=> 2-Oxoglutarate + Ammonia + NADH + H+ (R00243, EC 1.4.1.2). Catalysed by glutamate dehydrogenase: BCA52141_I2290.
* L-Glutamate <=> Ammonia. L-Glutamate + NADP+ + H2O <=> 2-Oxoglutarate + Ammonia + NADPH + H+ (R00248, EC 1.4.1.4). Catalysed by glutamate dehydrogenase (NADP+): BCA52141_I1324.
* L-Glutamine => Ammonia. L-Glutamine + H2O <=> L-Glutamate + Ammonia (R00256, EC 3.5.1.2, 6.3.5.5). Catalysed by glutaminase: BCA52141_II0713; carbamoyl-phosphate synthase large subunit: BCA52141_I2805; carbamoyl-phosphate synthase small subunit: BCA52141_I2812; phosphoribosylformylglycinamidine synthase subunit PurQ / glutaminase: BCA52141_I0382.
* Urea => Ammonia + HCO3-. Urea + 2 H2O <=> HCO3- + 2 Ammonia (R13420, EC 3.5.1.5). Catalysed by urease subunit alpha: BCA52141_I1256, BCA52141_I3009; urease subunit beta: BCA52141_I1257, BCA52141_I3010; urease subunit gamma: BCA52141_I1260, BCA52141_I3012.
* 2-Oxoglutarate => L-Glutamate. L-Aspartate + 2-Oxoglutarate <=> Oxaloacetate + L-Glutamate (R00355, EC 2.6.1.1). Catalysed by aspartate aminotransferase: BCA52141_I2793.

Name of this pathway: Arginine biosynthesis - Brucella canis HSK A52141
KEGG pathway bsk00220
Class: Metabolism > Amino acid metabolism

[Modules complete in this genome]
* Ornithine biosynthesis, glutamate => ornithine (M00028)
* Arginine biosynthesis, ornithine => arginine (M00844)
